Organism: Saccharomyces cerevisiae S288C
Source: YMDB

## Proteins
Probable 1-acyl-sn-glycerol-3-phosphate acyltransferase (SLC1, YDL052C, P33333); Glycerol-3-phosphate O-acyltransferase 1 (GPT1, YBL011W, P32784); Glycerol-3-phosphate O-acyltransferase 2 (GPT2, YKR067W, P36148); Lysophospholipid acyltransferase (ALE1, YOR175C, Q08548); CDP-diacylglycerol--glycerol-3-phosphate 3-phosphatidyltransferase (PGS1, YCL004W, P25578); Phosphatidate cytidylyltransferase (CDS1, YBR029C, P38221); Cardiolipin synthase (CRD1, YDL142C, Q07560); Lipase 5 (TGL5, YOR081C, Q12043); Lipase 4 (TGL4, YKR089C, P36165); Phosphatidylglycerophosphatase GEP4, mitochondrial (GEP4, YHR100C, P38812); Taz1p (N1NWI7); Cld1p (N1P9W4); Mitochondrial distribution and morphology protein 35 (MDM35, YKL053C-A, O60200); Mitochondrial distribution and morphology protein 10 (MDM10, YAL010C, P18409); Maintenance of mitochondrial morphology protein 1 (MMM1, YLL006W, P41800); Mitochondrial distribution and morphology protein 34 (MDM34, YGL219C, P53083); Phosphatidate cytidylyltransferase, mitochondrial (TAM41, YGR046W, P53230); Protein UPS1, mitochondrial (UPS1, YLR193C, Q05776); Lysophosphatidic acid:oleoyl-CoA acyltransferase 1 (LOA1, YPR139C, Q06508); Mitochondrial distribution and morphology protein 12 (MDM12, YOL009C, Q92328)

## Metabolites
Coenzyme A; Glycerol 3-phosphate; Pyrophosphate; LPA(16:0/0:0); Cytidine triphosphate; Palmityl-CoA; Dihydroxyacetone phosphate; Cytidine monophosphate; NADPH; NADP; hexadec-2-enoyl-CoA; palmitoyl-CoA; hydron; water; phosphate; PA(12:0/16:0); PA(16:0/16:1(9Z)); CL(12:0/16:0/20:1(13Z)/24:1(11Z)); 1-MLCL(0:0/16:0/16:0/16:0); 2-MLCL(16:0/16:0/16:0/0:0); CDP-DG(12:0/16:0); CDP-DG(20:1(13Z)/24:1(11Z)); PGP(16:0/16:0); PG(16:0/16:0); Glycerone phosphate

## Reactions of these enzymes among the pathway's metabolites
1. PA(12:0/16:0) + Hydrogen Ion + Cytidine triphosphate => Pyrophosphate + CDP-DG(12:0/16:0); enzyme: Phosphatidate cytidylyltransferase (CDS1), Phosphatidate cytidylyltransferase, mitochondrial (TAM41)
2. CDP-DG(12:0/16:0) + Glycerol 3-phosphate => PGP(16:0/16:0) + Hydrogen Ion + Cytidine monophosphate; enzyme: CDP-diacylglycerol--glycerol-3-phosphate 3-phosphatidyltransferase (PGS1)
3. PGP(16:0/16:0) + water => phosphate + PG(16:0/16:0); enzyme: Phosphatidylglycerophosphatase GEP4, mitochondrial (GEP4)
4. PG(16:0/16:0) + CDP-DG(20:1(13Z)/24:1(11Z)) => Cytidine monophosphate + Hydrogen Ion + CL(12:0/16:0/20:1(13Z)/24:1(11Z)); enzyme: Cardiolipin synthase (CRD1)
5. CL(12:0/16:0/20:1(13Z)/24:1(11Z)) => 1-MLCL(0:0/16:0/16:0/16:0); enzyme: Cld1p (N1P9W4)
6. 2-MLCL(16:0/16:0/16:0/0:0) => CL(12:0/16:0/20:1(13Z)/24:1(11Z)); enzyme: Taz1p (N1NWI7)

Pathway: Cardiolipin Biosynthesis CL(12:0/16:0/20:1(13Z)/24:1(11Z)) (PW007279)